2702.481 (emmamglass/bacterialvaginosis_interactions): Phenylalanine, tyrosine and tryptophan biosynthesis
Organism: Gardnerella vaginalis
14 reactions and 15 genes.
The model file names no subsystems; reactions are grouped by the subsystem or pathway that their identifiers have in BiGG, VMH, KEGG or MetaCyc, so a group may be only a fragment of its pathway.
The model names genes by KEGG entries, such as vbr:A6E01_16510. These are probably homologs, not this organism's own genes.

1. L-Arogenate hydro-lyase (decarboxylating), EC 4.2.1.51, 4.2.1.91
   Pretyrosine + H+ → CO2 + L-Phenylalanine + H2O  (cytosol)
   Genes: vbr:A6E01_16510 or gvg:HMPREF0421_21122 or exm:U719_06275 or bbay:A4V04_08065 or vow:A9237_17550

2. ATP:shikimate 3-phosphotransferase, EC 2.7.1.71
   Shikimate + ATP ⇌ 3-phosphoshikimate + ADP + H+  (cytosol)
   Genes: gvg:HMPREF0421_21086

3. 3-Phosphoshikimate 1-Carboxyvinyltransferase, EC 2.5.1.19
   Phosphoenolpyruvate + 3-phosphoshikimate → 5-O--1-Carboxyvinyl-3-phosphoshikimate + Phosphate  (cytosol)
   Genes: gvg:HMPREF0421_20573

4. Chorismate Synthase, EC 4.2.3.5
   5-O--1-Carboxyvinyl-3-phosphoshikimate → Phosphate + Chorismate  (cytosol)
   Genes: gvh:HMPREF9231_0449

5. Chorismate Mutase, EC 5.4.99.5
   Chorismate → Prephenate  (cytosol)
   Genes: gvg:HMPREF0421_21122 or gvh:HMPREF9231_1339

6. Prephenate Dehydratase, EC 4.2.1.51, 4.2.1.91
   Prephenate + H+ → Phenylpyruvate + H2O + CO2  (cytosol)
   Genes: vbr:A6E01_16510 or gvg:HMPREF0421_21122 or exm:U719_06275 or bbay:A4V04_08065 or vow:A9237_17550

7. Prephenate Dehydrogenase, EC 1.3.1.12
   NAD + Prephenate → NADH + CO2 + p-hydroxyphenylpyruvate  (cytosol)
   Genes: gvg:HMPREF0421_21121

8. Dahpsyn-Rxn.N, EC 2.5.1.54, 4.1.2.15
   H2O + Phosphoenolpyruvate + D-Erythrose4-phosphate → Phosphate + DAHP  (cytosol)
   Genes: gvg:HMPREF0421_20347

9. 3-Dehydroquinate-Synthase-Rxn.D, EC 4.2.3.4
   DAHP → 5-Dehydroquinate + Phosphate  (cytosol)
   Genes: gvg:HMPREF0421_21086

10. 3-DEHYDROQUINATE-DEHYDRATASE-RXN, EC 4.2.1.10
   5-Dehydroquinate ⇌ H2O + 3-Dehydroshikimate  (cytosol)
   Genes: gvh:HMPREF9231_0451

11. Shikimate 5-Dehydrogenase, EC 1.1.1.25, 1.1.1.282
   NADP + Shikimate ⇌ 3-Dehydroshikimate + NADPH + H+  (cytosol)
   Genes: gvh:HMPREF9231_0799

12. ANPRT, EC 2.4.2.18
   Anthranilate + PRPP → N-5-phosphoribosyl-anthranilate + PPi + H+  (cytosol)
   Genes: daa:AKL17_1428

13. Pra Isomerase, EC 5.3.1.24
   N-5-phosphoribosyl-anthranilate ⇌ 1-(2-carboxyphenylamino)-1-deoxyribulose 5-phosphate  (cytosol)
   Genes: arf:AR1Y2_1678

14. 1-(2-Carboxyphenylamino)-1-Deoxy-D-Ribulose-5-Phosphate Carboxy-Lyase(Cyclizing), EC 4.1.1.48
   1-(2-carboxyphenylamino)-1-deoxyribulose 5-phosphate + H+ → H2O + CO2 + Indoleglycerol phosphate  (cytosol)